Organism: Saccharomyces cerevisiae
Category: Metabolite Pathway / Metabolic

## Description
The biosynthesis of cardiolipin (CL) begins in the endoplasmic reticulum. Glycerone phosphate interacts with an NADPH resulting in the release of NADP and glycerol 3-phosphate. Glycerol 3-phosphate reacts with glycerol-3-phosphate O-acyltransferase resulting in the release of 1-acyl-sn-glycerol 3-phosphate (lysophosphatidic acid or LysoPA). The resulting compound reacts with an acyl-CoA via lysophosphatidate acyltransferase, resulting in the release of a phosphatidic acid (PA or 1,2-diacyl-sn-glycerol 3-phosphate). Phosphatidic acid is transported to the mitochondrial outer membrane. Once in, it gets transported into the mitochondrial inner membrane. The phosphatidic acid reacts with cytidine triphosphate through a phosphatidate cytidyltransferase resulting in the release of a CDP-diacylglycerol (CDP-DG). The resulting compound reacts with a glycerol 3-phosphate through a CDP-diacylglycerol-glycerol-3-phosphate 3-phosphatidyltransferase resulting in the release of cytidine monophosphate and phosphatidylglycerophosphate (PGP). PGP reacts with phosphatidylglycerophosphatase GEP4 resulting in the release of phosphatidylglycerol (PG). PG reacts with a CDP-DG through a cardiolipin synthase resulting in the release of CL and cytidine monophosphate. Cardiolipin remodelling begins with the removal of an acyl chain to form 1-monolysocardiolipin (1-MLCL) via the lipase Cld1p. This is followed by the enzyme Taz1p transferring an acyl chain from a phospholipid (e.g. phosphatidylcholine) to reform cardiolipin.

## Reactions and transport
1. Hydrogen Ion + Glycerone phosphate + NADPH => NADP + Glycerol 3-phosphate
2. (2E)-Hexadecenoyl-CoA + Glycerol 3-phosphate => Coenzyme A + 1-palmitoylglycerol 3-phosphate; catalyst: Glycerol-3-phosphate O-acyltransferase (GPT2, SCT1)
3. Palmityl-CoA + 1-palmitoylglycerol 3-phosphate => Coenzyme A + PA(12:0/16:1(9Z)); catalyst: oleoyl-CoA: lysophosphatidate acyltransferase (LOA1, ALE1, TGL4, SLC1, TGL5)
4. Transport: PA(12:0/16:1(9Z)) [Endoplasmic Reticulum] => PA(12:0/16:1(9Z)) [Mitochondrial Outer Membrane]; transporter: ERMES COMPLEX (MMM1, MDM12, MDM10, MDM34)
5. Transport: PA(12:0/16:1(9Z)) [Mitochondrial Outer Membrane] => PA(12:0/16:1(9Z)) [Inner Membrane]; transporter: Ups1/Mdm35p heterodimer (UPS1, MDM35)
6. PA(12:0/16:1(9Z)) + Cytidine triphosphate + Hydrogen Ion => CDP-DG(12:0/16:1(9Z)) + Pyrophosphate; catalyst: Phosphatidate cytidylyltransferase (CDS1, TAM41); EC 2.7.7.41
7. CDP-DG(12:0/16:1(9Z)) + Glycerol 3-phosphate => Cytidine monophosphate + PGP(16:0/16:0) + Hydrogen Ion; catalyst: CDP-diacylglycerol--glycerol-3-phosphate 3-phosphatidyltransferase (PGS1); EC 2.7.8.5
8. Water + PGP(16:0/16:0) => PG(16:0/16:0) + Phosphate; catalyst: Phosphatidylglycerophosphatase GEP4, mitochondrial (GEP4); EC 3.1.3.27
9. PG(16:0/16:0) + CDP-DG(18:1(9Z)/26:0) => Cytidine monophosphate + CL(12:0/16:1(9Z)/18:1(9Z)/26:0) + Hydrogen Ion; catalyst: Cardiolipin synthase (CMP-forming) (CRD1); EC 2.7.8.41
10. CL(12:0/16:1(9Z)/18:1(9Z)/26:0) => CL(12:0/16:1(9Z)/18:1(9Z)/26:0) (the change is not specified)
11. CL(12:0/16:1(9Z)/18:1(9Z)/26:0) => 1-MLCL(0:0/12:0/16:1(9Z)/18:1(9Z)); catalyst: lipase Cldp1 (CENPK1137D_3078)
12. 1-MLCL(0:0/12:0/16:1(9Z)/18:1(9Z)) => 2-MLCL(12:0/16:1(9Z)/18:1(9Z)/0:0)
13. 2-MLCL(12:0/16:1(9Z)/18:1(9Z)/0:0) => 2-MLCL(12:0/16:1(9Z)/18:1(9Z)/0:0) (the change is not specified)
14. 2-MLCL(12:0/16:1(9Z)/18:1(9Z)/0:0) => CL(12:0/16:1(9Z)/18:1(9Z)/26:0); catalyst: transacylase Taz1p (CENPK1137D_1833)

## Proteins
Glycerol-3-phosphate O-acyltransferase 2 (GPT2, P36148); Glycerol-3-phosphate O-acyltransferase 1 (SCT1, P32784); acyl-CoA:lyso-phospholipid acyltransferase (ALE1, Q08548); Probable 1-acyl-sn-glycerol-3-phosphate acyltransferase (SLC1, P33333); Lipase 4 (TGL4, P36165); Lysophosphatidic acid:oleoyl-CoA acyltransferase 1 (LOA1, Q06508); Lipase 5 (TGL5, Q12043); CDP-diacylglycerol--glycerol-3-phosphate 3-phosphatidyltransferase (PGS1, P25578); Phosphatidate cytidylyltransferase, mitochondrial (TAM41, P53230); Phosphatidylglycerophosphatase GEP4, mitochondrial (GEP4, P38812); Protein UPS1, mitochondrial (UPS1, Q05776); Mitochondrial distribution and morphology protein 34 (MDM34, P53083); Phosphatidate cytidylyltransferase (CDS1, P38221); Mitochondrial distribution and morphology protein 35 (MDM35, O60200); Maintenance of mitochondrial morphology protein 1 (MMM1, P41800); Mitochondrial distribution and morphology protein 10 (MDM10, P18409); Mitochondrial distribution and morphology protein 12 (MDM12, Q92328); Cardiolipin synthase (CMP-forming) (CRD1, Q07560); lipase Cldp1 (CENPK1137D_3078, N1P9W4); transacylase Taz1p (CENPK1137D_1833, N1NWI7)

## Metabolites
(2E)-Hexadecenoyl-CoA; 1-MLCL(0:0/12:0/16:1(9Z)/18:1(9Z)); 1-palmitoylglycerol 3-phosphate; 2-MLCL(12:0/16:1(9Z)/18:1(9Z)/0:0); CDP-DG(12:0/16:1(9Z)); CDP-DG(18:1(9Z)/26:0); CL(12:0/16:1(9Z)/18:1(9Z)/26:0); Coenzyme A; Cytidine monophosphate; Cytidine triphosphate; Glycerol 3-phosphate; Glycerone phosphate; Hydrogen Ion; NADP; NADPH; PA(12:0/16:1(9Z)); PG(16:0/16:0); PGP(16:0/16:0); Palmityl-CoA; Phosphate; Pyrophosphate; Water

## References
PMID 8196651, PMID 7961476, PMID 15210723, PMID 7476212, PMID 8789261, PMID 9169874, PMID 11544256, PMID 8196765, PMID 24374639, PMID 7608137, PMID 1332308, PMID 8972579, PMID 8203164

Pathway: Cardiolipin Biosynthesis CL(12:0/16:1(9Z)/18:1(9Z)/26:0) (SMP0006685, PW007483)